Phenylalanine metabolism in Prochlorococcus marinus (strain MIT 9303)
Subsystem of Path2Models BMID000000140761, a genome-scale metabolic model of Prochlorococcus marinus (strain MIT 9303). It holds 4 reactions and 2 genes.
The model assigns no subsystems; reactions are grouped by the KEGG pathway of their KEGG reaction, so a group may be only a fragment of its pathway. Arrows are two-way because the pipeline did not curate directions.

1. L-Phenylalanine:2-oxoglutarate aminotransferase, EC 2.6.1.1, 2.6.1.24, 2.6.1.42, 2.6.1.5, 2.6.1.57, 2.6.1.58, 2.6.1.60, 2.6.1.7, 2.6.1.9
   2-oxoglutarate + L-phenylalanine ⇌ keto-phenylpyruvate + L-glutamate  (intracellular)
   Genes: P9303_27461 or P9303_14321

2. L-phenylalanine:NAD+ oxidoreductase (deaminating), EC 1.4.1.20, 1.4.1.9
   H2O + NAD(+) + L-phenylalanine ⇌ H(+) + NADH(2-) + NH4(+) + keto-phenylpyruvate  (intracellular)
   Genes: P9303_14321 or P9303_27461

3. L-Phenylalanine:oxygen oxidoreductase (deaminating), EC 1.4.3.2
   H2O + dioxygen + L-phenylalanine ⇌ NH4(+) + keto-phenylpyruvate + hydrogen peroxide  (intracellular)
   Genes: P9303_14321 or P9303_27461

4. L-phenylalanine:pyruvate aminotransferase, EC 2.6.1.58
   pyruvate + L-phenylalanine ⇌ keto-phenylpyruvate + L-alanine zwitterion  (intracellular)
   Genes: P9303_14321 or P9303_27461

Genes: P9303_27461, P9303_14321